AGORA2 Erysipelotrichaceae bacterium 2 2 44A: Methionine and cysteine metabolism
Organism: Erysipelotrichaceae bacterium 2 2 44A
16 reactions and 22 genes.

1. Adenosylhomocysteinase (AHC), EC 3.3.1.1
   S-Adenosyl-L-homocysteine + H2O <-> Adenosine + L-homocysteine  (cytosol)
   Genes: HMPREF9022_RS02110

2. O-Acetyl-L-homoserine acetate-lyase (AHSERL3), EC 2.5.1.49
   O-Acetyl-L-homoserine + Reduced thioredoxin + thiosulfate(2-) <-> Acetate + H+ + L-homocysteine + Sulfite + Oxidized thioredoxin  (cytosol)
   Genes: HMPREF9022_RS24275 or HMPREF9022_RS20875

3. cysteine synthase (Thiosulfate) (CYSS3r), EC 2.5.1.47
   O-Acetyl-L-serine + Reduced thioredoxin + thiosulfate(2-) <-> Acetate + L-cysteine + H+ + Sulfite + Oxidized thioredoxin  (cytosol)
   Genes: HMPREF9022_RS15565 or HMPREF9022_RS20685

4. Cysteine Desulfhydrase (CYSDS), EC 4.4.1.1
   L-cysteine + H2O -> Hydrogen sulfide + Ammonium + Pyruvate  (cytosol)
   Genes: HMPREF9022_RS03580 or HMPREF9022_RS18010 or HMPREF9022_RS20850

5. O-acetylhomoserine (thiol)-lyase (AHSERL2), EC 2.5.1.49
   O-Acetyl-L-homoserine + Hydrogen sulfide -> Acetate + H+ + L-homocysteine  (cytosol)
   Genes: HMPREF9022_RS20875 or HMPREF9022_RS24275

6. 5-MethyltetrahydrofolateL-homocysteine S-methyltransferase (METSr), EC 2.1.1.13
   5-Methyltetrahydrofolate + L-homocysteine <-> H+ + L-methionine + 5,6,7,8-Tetrahydrofolate  (cytosol)
   Genes: (HMPREF9022_RS11935 or HMPREF9022_RS15755) or HMPREF9022_RS15750

7. Methionine Adenosyltransferase (METAT), EC 2.5.1.6
   ATP + H2O + L-methionine -> S-Adenosyl-L-methionine + phosphate + Diphosphate  (cytosol)
   Genes: HMPREF9022_RS10795 or HMPREF9022_RS09740

8. L-methionine-S-oxide reductase, reversible (METSOXR1r), EC 1.8.4.13, 1.8.4.14
   L-Methionine Sulfoxide + Reduced thioredoxin <-> H2O + L-methionine + Oxidized thioredoxin  (cytosol)
   Genes: HMPREF9022_RS12165

9. cysteine synthase (CYSS), EC 2.5.1.47
   O-Acetyl-L-serine + Hydrogen sulfide -> Acetate + L-cysteine + H+  (cytosol)
   Genes: HMPREF9022_RS15565 or HMPREF9022_RS20685

10. O-succinylhomoserine lyase (H2S), irreversible (SHSL2), EC 4.2.99.9
   Hydrogen sulfide + O-Succinyl-L-homoserine -> H+ + L-homocysteine + Succinate  (cytosol)
   Genes: HMPREF9022_RS24275 or HMPREF9022_RS20875

11. S-adenosylhomocysteine nucleosidase reversible (AHCYSNS_r), EC 3.2.2.9
   S-Adenosyl-L-homocysteine + H2O <-> Adenine + S-Ribosyl-L-homocysteine  (cytosol)
   Genes: (HMPREF9022_RS07170 or HMPREF9022_RS15580) and (HMPREF9022_RS07170 or HMPREF9022_RS15580)

12. S-ribosylhomocysteine cleavage enzyme (RHCCE), EC 4.4.1.21
   S-Ribosyl-L-homocysteine -> 4,5-dihydroxy-2,3-pentanedione + L-homocysteine  (cytosol)
   Genes: HMPREF9022_RS19770

13. cystathionine b-lyase (CYSTL), EC 4.4.1.8
   L-cystathionine + H2O -> L-homocysteine + Ammonium + Pyruvate  (cytosol)
   Genes: HMPREF9022_RS03580 or HMPREF9022_RS18010 or HMPREF9022_RS20850

14. homoserine O-succinyltransferase (HSST), EC 2.3.1.46
   L-homoserine + Succinyl-CoA -> CoA + O-Succinyl-L-homoserine  (cytosol)
   Genes: HMPREF9022_RS24280

15. Serine acetyltransferase (EC 2.3.1.30) (SERATi)
   Acetyl-CoA + L-serine -> O-Acetyl-L-serine + CoA  (cytosol)
   Genes: HMPREF9022_RS17700 or HMPREF9022_RS20690 or HMPREF9022_RS20475

16. L-Serine Ammonia-Lyase Ec:4.3.1.17 (r0060)
   L-serine -> Ammonium + Pyruvate  (cytosol)
   Genes: HMPREF9022_RS08810 and HMPREF9022_RS08810